Biosynthesis of secondary metabolites - Nocardioides rotundus (part 1 of 3)
KEGG pathway nro01110
Organism: Nocardioides rotundus (Prokaryotes > Bacteria > Actinomycetota > Nocardioides)
Projected from a reference pathway through KEGG orthologs, so not all of it need apply to this organism.
Only part of this genome's gene assignments is listed here.
Class: Pathway map

Valine/isoleucine biosynthesis, pyruvate => valine / 2-oxobutanoate => isoleucine (module M00019, complete in this genome)
Step 1: Pyruvate <=> (S)-2-Acetolactate. (S)-2-Acetolactate + CO2 <=> 2 Pyruvate (R00226, EC 2.2.1.6). Catalysed by acetolactate synthase I/II/III large subunit: K8W59_13965, K8W59_19980; acetolactate synthase I/III small subunit: ilvN (K8W59_13960).
Step 2: (S)-2-Acetolactate <=> 3-Hydroxy-3-methyl-2-oxobutanoic acid (R05071, EC 1.1.1.86). Catalysed by ketol-acid reductoisomerase: ilvC (K8W59_13955).
Step 3: 3-Hydroxy-3-methyl-2-oxobutanoic acid <=> (R)-2,3-Dihydroxy-3-methylbutanoate. (R)-2,3-Dihydroxy-3-methylbutanoate + NADP+ <=> 3-Hydroxy-3-methyl-2-oxobutanoic acid + NADPH + H+ (R04440, EC 1.1.1.86). Catalysed by ketol-acid reductoisomerase: ilvC.
Alternative to steps 2-3: (S)-2-Acetolactate => (R)-2,3-Dihydroxy-3-methylbutanoate. (R)-2,3-Dihydroxy-3-methylbutanoate + NADP+ <=> (S)-2-Acetolactate + NADPH + H+ (R04439, EC 1.1.1.86). Catalysed by ketol-acid reductoisomerase: ilvC.
Step 4: (R)-2,3-Dihydroxy-3-methylbutanoate <=> 3-Methyl-2-oxobutanoic acid. (R)-2,3-Dihydroxy-3-methylbutanoate <=> 3-Methyl-2-oxobutanoic acid + H2O (R04441, EC 4.2.1.9). Catalysed by dihydroxy-acid dehydratase: ilvD (K8W59_13995).
Step 5: 3-Methyl-2-oxobutanoic acid <=> L-Valine. L-Valine + 2-Oxoglutarate <=> 3-Methyl-2-oxobutanoic acid + L-Glutamate (R01214, EC 2.6.1.42). Catalysed by branched-chain amino acid aminotransferase: K8W59_07285, K8W59_07570, K8W59_13915.
Step 6: New starting compound: 2-Oxobutanoate <=> (S)-2-Aceto-2-hydroxybutanoate. Pyruvate + 2-Oxobutanoate <=> (S)-2-Aceto-2-hydroxybutanoate + CO2 (R08648, EC 2.2.1.6). Catalysed by acetolactate synthase I/II/III large subunit: K8W59_13965, K8W59_19980; acetolactate synthase I/III small subunit: ilvN.
Step 7: (S)-2-Aceto-2-hydroxybutanoate <=> (R)-3-Hydroxy-3-methyl-2-oxopentanoate (R05069, EC 1.1.1.86). Catalysed by ketol-acid reductoisomerase: ilvC.
Step 8: (R)-3-Hydroxy-3-methyl-2-oxopentanoate <=> (R)-2,3-Dihydroxy-3-methylpentanoate. (R)-2,3-Dihydroxy-3-methylpentanoate + NADP+ <=> (R)-3-Hydroxy-3-methyl-2-oxopentanoate + NADPH + H+ (R05068, EC 1.1.1.86). Catalysed by ketol-acid reductoisomerase: ilvC.
Step 9: (R)-2,3-Dihydroxy-3-methylpentanoate <=> (S)-3-Methyl-2-oxopentanoic acid. (R)-2,3-Dihydroxy-3-methylpentanoate <=> (S)-3-Methyl-2-oxopentanoic acid + H2O (R05070, EC 4.2.1.9). Catalysed by dihydroxy-acid dehydratase: ilvD.
Step 10: (S)-3-Methyl-2-oxopentanoic acid <=> L-Isoleucine. L-Isoleucine + 2-Oxoglutarate <=> (S)-3-Methyl-2-oxopentanoic acid + L-Glutamate (R02199, EC 2.6.1.42). Catalysed by branched-chain amino acid aminotransferase: K8W59_07285, K8W59_07570, K8W59_13915.

Histidine biosynthesis, PRPP => histidine (module M00026, complete in this genome)
Step 1: 5-Phospho-alpha-D-ribose 1-diphosphate <=> 1-(5-Phospho-D-ribosyl)-ATP. 1-(5-Phospho-D-ribosyl)-ATP + Diphosphate <=> ATP + 5-Phospho-alpha-D-ribose 1-diphosphate (R01071, EC 2.4.2.17). Catalysed by ATP phosphoribosyltransferase: hisG (K8W59_07780).
Step 2: 1-(5-Phospho-D-ribosyl)-ATP <=> Phosphoribosyl-AMP. 1-(5-Phospho-D-ribosyl)-ATP + H2O <=> Phosphoribosyl-AMP + Diphosphate (R04035, EC 3.6.1.31). Catalysed by phosphoribosyl-ATP pyrophosphohydrolase: K8W59_07775.
Step 3: Phosphoribosyl-AMP <=> 5-(5-Phospho-D-ribosylaminoformimino)-1-(5-phosphoribosyl)-imidazole-4-carboxamide. Phosphoribosyl-AMP + H2O <=> 5-(5-Phospho-D-ribosylaminoformimino)-1-(5-phosphoribosyl)-imidazole-4-carboxamide (R04037, EC 3.5.4.19). Catalysed by phosphoribosyl-AMP cyclohydrolase: hisI (K8W59_10625).
Step 4: 5-(5-Phospho-D-ribosylaminoformimino)-1-(5-phosphoribosyl)-imidazole-4-carboxamide <=> N-(5'-Phospho-D-1'-ribulosylformimino)-5-amino-1-(5''-phospho-D-ribosyl)-4-imidazolecarboxamide (R04640, EC 5.3.1.16). Catalysed by phosphoribosyl isomerase A: priA (K8W59_05935).
Step 5: N-(5'-Phospho-D-1'-ribulosylformimino)-5-amino-1-(5''-phospho-D-ribosyl)-4-imidazolecarboxamide <=> D-erythro-1-(Imidazol-4-yl)glycerol 3-phosphate. N-(5'-Phospho-D-1'-ribulosylformimino)-5-amino-1-(5''-phospho-D-ribosyl)-4-imidazolecarboxamide + L-Glutamine <=> D-erythro-1-(Imidazol-4-yl)glycerol 3-phosphate + 1-(5'-Phosphoribosyl)-5-amino-4-imidazolecarboxamide + L-Glutamate (R04558, EC 4.3.2.10). Catalysed by imidazole glycerol-phosphate synthase subunit HisF: hisF (K8W59_05940); imidazole glycerol-phosphate synthase subunit HisH: hisH (K8W59_05930).
Step 6: D-erythro-1-(Imidazol-4-yl)glycerol 3-phosphate <=> 3-(Imidazol-4-yl)-2-oxopropyl phosphate. D-erythro-1-(Imidazol-4-yl)glycerol 3-phosphate <=> 3-(Imidazol-4-yl)-2-oxopropyl phosphate + H2O (R03457, EC 4.2.1.19). Catalysed by imidazoleglycerol-phosphate dehydratase: hisB (K8W59_05925).
Step 7: 3-(Imidazol-4-yl)-2-oxopropyl phosphate <=> L-Histidinol phosphate. L-Histidinol phosphate + 2-Oxoglutarate <=> 3-(Imidazol-4-yl)-2-oxopropyl phosphate + L-Glutamate (R03243, EC 2.6.1.9). Catalysed by histidinol-phosphate aminotransferase: hisC (K8W59_00945), K8W59_05920.
Step 8: L-Histidinol phosphate <=> L-Histidinol. L-Histidinol phosphate + H2O <=> L-Histidinol + Orthophosphate (R03013, EC 3.1.3.15). Catalysed by histidinol-phosphatase (PHP family): K8W59_08250; histidinol-phosphatase: K8W59_11520.
Step 9: L-Histidinol <=> L-Histidinal. L-Histidinol + NAD+ <=> L-Histidinal + NADH + H+ (R03012, EC 1.1.1.23). Catalysed by histidinol dehydrogenase: hisD (K8W59_05915).
Step 10: L-Histidinal <=> L-Histidine. L-Histidinal + H2O + NAD+ <=> L-Histidine + NADH + H+ (R01163, EC 1.1.1.23). Catalysed by histidinol dehydrogenase: hisD.

Siroheme biosynthesis, glutamyl-tRNA => siroheme (module M00846, complete in this genome)
Step 1: L-Glutamyl-tRNA(Glu) <=> (S)-4-Amino-5-oxopentanoate. L-Glutamyl-tRNA(Glu) + NADPH + H+ <=> (S)-4-Amino-5-oxopentanoate + tRNA(Glu) + NADP+ (R04109, EC 1.2.1.70). Catalysed by glutamyl-tRNA reductase: K8W59_16455.
Step 2: (S)-4-Amino-5-oxopentanoate <=> 5-Aminolevulinate. 5-Aminolevulinate <=> (S)-4-Amino-5-oxopentanoate (R02272, EC 5.4.3.8). Catalysed by glutamate-1-semialdehyde 2,1-aminomutase: hemL (K8W59_16430).
Step 3: 5-Aminolevulinate <=> Porphobilinogen. 2 5-Aminolevulinate <=> Porphobilinogen + 2 H2O (R00036, EC 4.2.1.24). Catalysed by porphobilinogen synthase: hemB (K8W59_16440).
Step 4: Porphobilinogen <=> Hydroxymethylbilane. 4 Porphobilinogen + H2O <=> Hydroxymethylbilane + 4 Ammonia (R00084, EC 2.5.1.61). Catalysed by hydroxymethylbilane synthase: hemC (K8W59_16450).
Step 5: Hydroxymethylbilane <=> Uroporphyrinogen III. Hydroxymethylbilane <=> Uroporphyrinogen III + H2O (R03165, EC 4.2.1.75). Catalysed by uroporphyrinogen III methyltransferase / synthase: K8W59_16445.
Step 6: Uroporphyrinogen III <=> Precorrin 2. 2 S-Adenosyl-L-methionine + Uroporphyrinogen III <=> 2 S-Adenosyl-L-homocysteine + Precorrin 2 (R03194, EC 2.1.1.107). Catalysed by uroporphyrin-III C-methyltransferase / precorrin-2 dehydrogenase / sirohydrochlorin ferrochelatase: cobA (K8W59_09125); uroporphyrinogen III methyltransferase / synthase: K8W59_16445.
Step 7: Precorrin 2 <=> Sirohydrochlorin. Precorrin 2 + NAD+ <=> Sirohydrochlorin + NADH + H+ (R03947, EC 1.3.1.76). Catalysed by uroporphyrin-III C-methyltransferase / precorrin-2 dehydrogenase / sirohydrochlorin ferrochelatase: cobA.
Step 8: Sirohydrochlorin <=> Siroheme. Siroheme + 2 H+ <=> Fe2+ + Sirohydrochlorin (R02864, EC 4.99.1.4). Catalysed by uroporphyrin-III C-methyltransferase / precorrin-2 dehydrogenase / sirohydrochlorin ferrochelatase: cobA.

Threonine biosynthesis, aspartate => homoserine => threonine (module M00018, complete in this genome)
Step 1: L-Aspartate <=> 4-Phospho-L-aspartate. ATP + L-Aspartate <=> ADP + 4-Phospho-L-aspartate (R00480, EC 2.7.2.4). Catalysed by aspartate kinase: K8W59_17400.
Step 2: 4-Phospho-L-aspartate <=> L-Aspartate 4-semialdehyde. L-Aspartate 4-semialdehyde + Orthophosphate + NADP+ <=> 4-Phospho-L-aspartate + NADPH + H+ (R02291, EC 1.2.1.11). Catalysed by aspartate-semialdehyde dehydrogenase: K8W59_17395.
Step 3: L-Aspartate 4-semialdehyde <=> L-Homoserine. L-Homoserine + NAD+ <=> L-Aspartate 4-semialdehyde + NADH + H+ (R01773, EC 1.1.1.3). Catalysed by homoserine dehydrogenase: K8W59_11375. Alternatively: L-Homoserine + NADP+ <=> L-Aspartate 4-semialdehyde + NADPH + H+ (R01775, EC 1.1.1.3). Catalysed by homoserine dehydrogenase: K8W59_11375.
Step 4: L-Homoserine <=> O-Phospho-L-homoserine. ATP + L-Homoserine <=> ADP + O-Phospho-L-homoserine (R01771, EC 2.7.1.39). Catalysed by homoserine kinase: thrB (K8W59_11365).
Step 5: O-Phospho-L-homoserine <=> L-Threonine. O-Phospho-L-homoserine + H2O <=> L-Threonine + Orthophosphate (R01466, EC 4.2.3.1). Catalysed by threonine synthase: K8W59_04645, thrC (K8W59_11370).

Leucine biosynthesis, 2-oxoisovalerate => 2-oxoisocaproate (module M00432, complete in this genome)
Step 1: 3-Methyl-2-oxobutanoic acid + Acetyl-CoA <=> alpha-Isopropylmalate. alpha-Isopropylmalate + CoA <=> Acetyl-CoA + 3-Methyl-2-oxobutanoic acid + H2O (R01213, EC 2.3.3.13). Catalysed by 2-isopropylmalate synthase: leuA (K8W59_06050), cimA (K8W59_13900).
Step 2: alpha-Isopropylmalate <=> (2R,3S)-3-Isopropylmalate. alpha-Isopropylmalate <=> 2-Isopropylmaleate + H2O (R03968, EC 4.2.1.33). Catalysed by 3-isopropylmalate/(R)-2-methylmalate dehydratase large subunit: leuC (K8W59_13725); 3-isopropylmalate/(R)-2-methylmalate dehydratase small subunit: leuD (K8W59_13720). Then: (2R,3S)-3-Isopropylmalate <=> 2-Isopropylmaleate + H2O (R04001, EC 4.2.1.33). Catalysed by 3-isopropylmalate/(R)-2-methylmalate dehydratase large subunit: leuC; 3-isopropylmalate/(R)-2-methylmalate dehydratase small subunit: leuD.
Step 3: (2R,3S)-3-Isopropylmalate => 4-Methyl-2-oxopentanoate. (2R,3S)-3-Isopropylmalate + NAD+ <=> (2S)-2-Isopropyl-3-oxosuccinate + NADH + H+ (R04426, EC 1.1.1.85). Catalysed by 3-isopropylmalate dehydrogenase: K8W59_13920. Then: 4-Methyl-2-oxopentanoate + CO2 <=> (2S)-2-Isopropyl-3-oxosuccinate (R01652). Non-enzymatic.

dTDP-L-Rha biosynthesis, Glc-1P => dTDP-L-Rha (module M00793, complete in this genome)
Step 1: D-Glucose 1-phosphate <=> dTDP-glucose. dTTP + D-Glucose 1-phosphate <=> Diphosphate + dTDP-glucose (R02328, EC 2.7.7.24). Catalysed by glucose-1-phosphate thymidylyltransferase: rfbA (K8W59_03300).
Step 2: dTDP-glucose <=> dTDP-4-oxo-6-deoxy-D-glucose. dTDP-glucose <=> dTDP-4-oxo-6-deoxy-D-glucose + H2O (R06513, EC 4.2.1.46). Catalysed by dTDP-glucose 4,6-dehydratase: rfbB (K8W59_15445).
Step 3: dTDP-4-oxo-6-deoxy-D-glucose <=> dTDP-4-dehydro-beta-L-rhamnose (R06514, EC 5.1.3.13). Catalysed by dTDP-4-dehydrorhamnose 3,5-epimerase: rfbC (K8W59_02930); dTDP-4-dehydrorhamnose 3,5-epimerase/reductase: K8W59_03305.
Step 4: dTDP-4-dehydro-beta-L-rhamnose <=> dTDP-L-rhamnose. dTDP-L-rhamnose + NADP+ <=> dTDP-4-dehydro-beta-L-rhamnose + NADPH + H+ (R02777, EC 1.1.1.133). Catalysed by dTDP-4-dehydrorhamnose 3,5-epimerase/reductase: K8W59_03305.

Heme biosynthesis, plants and bacteria, glutamate => heme (module M00121, partly present)
Step 1: L-Glutamate <=> L-Glutamyl-tRNA(Glu). tRNA(Glu) + L-Glutamate + ATP <=> L-Glutamyl-tRNA(Glu) + Diphosphate + AMP (R05578, EC 6.1.1.17). Catalysed by glutamyl-tRNA synthetase: gltX (K8W59_13835).
Step 2: L-Glutamyl-tRNA(Glu) <=> (S)-4-Amino-5-oxopentanoate. Reaction R04109 (K8W59_16455), as in step 1 of module M00846.
Step 3: (S)-4-Amino-5-oxopentanoate <=> 5-Aminolevulinate. Reaction R02272 (hemL), as in step 2 of module M00846.
Step 4: 5-Aminolevulinate <=> Porphobilinogen. Reaction R00036 (hemB), as in step 3 of module M00846.
Step 5: Porphobilinogen <=> Hydroxymethylbilane. Reaction R00084 (hemC), as in step 4 of module M00846.
Step 6: Hydroxymethylbilane <=> Uroporphyrinogen III. Reaction R03165 (K8W59_16445), as in step 5 of module M00846.
Step 7: Uroporphyrinogen III <=> Coproporphyrinogen III. Uroporphyrinogen III <=> Coproporphyrinogen III + 4 CO2 (R03197, EC 4.1.1.37). Catalysed by uroporphyrinogen decarboxylase: hemE (K8W59_03230).
Step 8: Coproporphyrinogen III <=> Protoporphyrinogen IX. Reaction R03220 or R06895.
Step 9: Protoporphyrinogen IX <=> Protoporphyrin. Protoporphyrinogen IX + 3 Oxygen <=> Protoporphyrin + 3 Hydrogen peroxide (R03222, EC 1.3.3.4). Catalysed by protoporphyrinogen/coproporphyrinogen III oxidase: hemG (K8W59_03290).
Step 10: Protoporphyrin <=> Heme. Protoporphyrin + Fe2+ <=> Heme + 2 H+ (R00310, EC 4.98.1.1). Catalysed by protoporphyrin/coproporphyrin ferrochelatase: K8W59_10285.

Riboflavin biosynthesis, plants and bacteria, GTP => riboflavin/FMN/FAD (module M00125, partly present)
Step 1: GTP <=> 2,5-Diamino-6-(5-phospho-D-ribosylamino)pyrimidin-4(3H)-one. GTP + 4 H2O <=> Formate + 2,5-Diamino-6-(5-phospho-D-ribosylamino)pyrimidin-4(3H)-one + 2 Orthophosphate (R00425, EC 3.5.4.25). Catalysed by GTP cyclohydrolase II: K8W59_19920; 3,4-dihydroxy 2-butanone 4-phosphate synthase / GTP cyclohydrolase II: K8W59_07755.
Step 2: 2,5-Diamino-6-(5-phospho-D-ribosylamino)pyrimidin-4(3H)-one <=> 5-Amino-6-(5'-phosphoribosylamino)uracil. 2,5-Diamino-6-(5-phospho-D-ribosylamino)pyrimidin-4(3H)-one + H2O <=> 5-Amino-6-(5'-phosphoribosylamino)uracil + Ammonia (R03459, EC 3.5.4.26). Catalysed by diaminohydroxyphosphoribosylaminopyrimidine deaminase / 5-amino-6-(5-phosphoribosylamino)uracil reductase: ribD (K8W59_07740).
Step 3: 5-Amino-6-(5'-phosphoribosylamino)uracil <=> 5-Amino-6-(5'-phospho-D-ribitylamino)uracil. 5-Amino-6-(5'-phospho-D-ribitylamino)uracil + NADP+ <=> 5-Amino-6-(5'-phosphoribosylamino)uracil + NADPH + H+ (R03458, EC 1.1.1.193). Catalysed by diaminohydroxyphosphoribosylaminopyrimidine deaminase / 5-amino-6-(5-phosphoribosylamino)uracil reductase: ribD.
Step 4: 5-Amino-6-(5'-phospho-D-ribitylamino)uracil <=> 5-Amino-6-(1-D-ribitylamino)uracil. Reaction R07280.
Step 5: New starting compound: D-Ribulose 5-phosphate <=> L-3,4-Dihydroxybutan-2-one 4-phosphate. D-Ribulose 5-phosphate <=> L-3,4-Dihydroxybutan-2-one 4-phosphate + Formate (R07281, EC 4.1.99.12). Catalysed by 3,4-dihydroxy 2-butanone 4-phosphate synthase / GTP cyclohydrolase II: K8W59_07755.
Step 6: 5-Amino-6-(1-D-ribitylamino)uracil + L-3,4-Dihydroxybutan-2-one 4-phosphate <=> 6,7-Dimethyl-8-(D-ribityl)lumazine. 5-Amino-6-(1-D-ribitylamino)uracil + L-3,4-Dihydroxybutan-2-one 4-phosphate <=> 6,7-Dimethyl-8-(D-ribityl)lumazine + 2 H2O + Orthophosphate (R04457, EC 2.5.1.78). Catalysed by 6,7-dimethyl-8-ribityllumazine synthase: ribH (K8W59_07760).
Step 7: 6,7-Dimethyl-8-(D-ribityl)lumazine <=> Riboflavin. 2 6,7-Dimethyl-8-(D-ribityl)lumazine <=> Riboflavin + 5-Amino-6-(1-D-ribitylamino)uracil (R00066, EC 2.5.1.9). Catalysed by riboflavin synthase: K8W59_07745.
Step 8: Riboflavin <=> FMN. ATP + Riboflavin <=> ADP + FMN (R00549, EC 2.7.1.26). Catalysed by riboflavin kinase / FMN adenylyltransferase: K8W59_13255.
Step 9: FMN <=> FAD. ATP + FMN <=> Diphosphate + FAD (R00161, EC 2.7.7.2). Catalysed by riboflavin kinase / FMN adenylyltransferase: K8W59_13255.

C5 isoprenoid biosynthesis, non-mevalonate pathway (module M00096, partly present)
Step 1: D-Glyceraldehyde 3-phosphate + Pyruvate <=> 1-Deoxy-D-xylulose 5-phosphate. Pyruvate + D-Glyceraldehyde 3-phosphate <=> 1-Deoxy-D-xylulose 5-phosphate + CO2 (R05636, EC 2.2.1.7). Catalysed by 1-deoxy-D-xylulose-5-phosphate synthase: dxs (K8W59_09780).
Step 2: 1-Deoxy-D-xylulose 5-phosphate <=> 2-C-Methyl-D-erythritol 4-phosphate. 2-C-Methyl-D-erythritol 4-phosphate + NADP+ <=> 1-Deoxy-D-xylulose 5-phosphate + NADPH + H+ (R05688, EC 1.1.1.267). Catalysed by 1-deoxy-D-xylulose-5-phosphate reductoisomerase: K8W59_13330.
Step 3: 2-C-Methyl-D-erythritol 4-phosphate <=> 4-(Cytidine 5'-diphospho)-2-C-methyl-D-erythritol. 2-C-Methyl-D-erythritol 4-phosphate + CTP <=> 4-(Cytidine 5'-diphospho)-2-C-methyl-D-erythritol + Diphosphate (R05633, EC 2.7.7.60). Catalysed by 2-C-methyl-D-erythritol 4-phosphate cytidylyltransferase: K8W59_15225, K8W59_15240.
Step 4: 4-(Cytidine 5'-diphospho)-2-C-methyl-D-erythritol <=> 2-Phospho-4-(cytidine 5'-diphospho)-2-C-methyl-D-erythritol. 4-(Cytidine 5'-diphospho)-2-C-methyl-D-erythritol + ATP <=> 2-Phospho-4-(cytidine 5'-diphospho)-2-C-methyl-D-erythritol + ADP (R05634, EC 2.7.1.148). Catalysed by 4-diphosphocytidyl-2-C-methyl-D-erythritol kinase: K8W59_04615.
Step 5: 2-Phospho-4-(cytidine 5'-diphospho)-2-C-methyl-D-erythritol <=> 2-C-Methyl-D-erythritol 2,4-cyclodiphosphate. 2-Phospho-4-(cytidine 5'-diphospho)-2-C-methyl-D-erythritol <=> 2-C-Methyl-D-erythritol 2,4-cyclodiphosphate + CMP (R05637, EC 4.6.1.12). Catalysed by 2-C-methyl-D-erythritol 2,4-cyclodiphosphate synthase: ispF (K8W59_15210).
Step 6: 2-C-Methyl-D-erythritol 2,4-cyclodiphosphate <=> 1-Hydroxy-2-methyl-2-butenyl 4-diphosphate. 2-C-Methyl-D-erythritol 2,4-cyclodiphosphate + 2 Reduced ferredoxin <=> 1-Hydroxy-2-methyl-2-butenyl 4-diphosphate + H2O + 2 Oxidized ferredoxin (R08689, EC 1.17.7.1). Catalysed by (E)-4-hydroxy-3-methylbut-2-enyl-diphosphate synthase: ispG (K8W59_13320). Alternatively: 1-Hydroxy-2-methyl-2-butenyl 4-diphosphate + H2O + Oxidized flavodoxin <=> 2-C-Methyl-D-erythritol 2,4-cyclodiphosphate + Reduced flavodoxin (R10859, EC 1.17.7.3). Catalysed by (E)-4-hydroxy-3-methylbut-2-enyl-diphosphate synthase: ispG.
Step 7: 1-Hydroxy-2-methyl-2-butenyl 4-diphosphate <=> Isopentenyl diphosphate. 1-Hydroxy-2-methyl-2-butenyl 4-diphosphate + 2 Reduced ferredoxin + 2 H+ <=> Isopentenyl diphosphate + 2 Oxidized ferredoxin + H2O (R05884, EC 1.17.7.4). Catalysed by 4-hydroxy-3-methylbut-2-en-1-yl diphosphate reductase: K8W59_03980.
Step 8: Isopentenyl diphosphate <=> Dimethylallyl diphosphate. Reaction R01123.

Lysine biosynthesis, DAP aminotransferase pathway, aspartate => lysine (module M00527, partly present)
Step 1: L-Aspartate <=> 4-Phospho-L-aspartate. Reaction R00480 (K8W59_17400), as in step 1 of module M00018.
Step 2: 4-Phospho-L-aspartate <=> L-Aspartate 4-semialdehyde. Reaction R02291 (K8W59_17395), as in step 2 of module M00018.
Step 3: L-Aspartate 4-semialdehyde <=> (2S,4S)-4-Hydroxy-2,3,4,5-tetrahydrodipicolinate. L-Aspartate 4-semialdehyde + Pyruvate <=> (2S,4S)-4-Hydroxy-2,3,4,5-tetrahydrodipicolinate + H2O (R10147, EC 4.3.3.7). Catalysed by 4-hydroxy-tetrahydrodipicolinate synthase: dapA (K8W59_06970), K8W59_08290.
Step 4: (2S,4S)-4-Hydroxy-2,3,4,5-tetrahydrodipicolinate <=> 2,3,4,5-Tetrahydrodipicolinate. 2,3,4,5-Tetrahydrodipicolinate + NAD+ + H2O <=> (2S,4S)-4-Hydroxy-2,3,4,5-tetrahydrodipicolinate + NADH + H+ (R04198, EC 1.17.1.8). Catalysed by 4-hydroxy-tetrahydrodipicolinate reductase: dapB (K8W59_13155). Alternatively: 2,3,4,5-Tetrahydrodipicolinate + NADP+ + H2O <=> (2S,4S)-4-Hydroxy-2,3,4,5-tetrahydrodipicolinate + NADPH + H+ (R04199, EC 1.17.1.8). Catalysed by 4-hydroxy-tetrahydrodipicolinate reductase: dapB.
Step 5: 2,3,4,5-Tetrahydrodipicolinate <=> LL-2,6-Diaminoheptanedioate. Reaction R07613.
Step 6: LL-2,6-Diaminoheptanedioate <=> meso-2,6-Diaminoheptanedioate (R02735, EC 5.1.1.7). Catalysed by diaminopimelate epimerase: dapF (K8W59_02845).
Step 7: meso-2,6-Diaminoheptanedioate <=> L-Lysine. meso-2,6-Diaminoheptanedioate <=> L-Lysine + CO2 (R00451, EC 4.1.1.20). Catalysed by diaminopimelate decarboxylase: lysA (K8W59_11380).

Menaquinone biosynthesis, chorismate (+ polyprenyl-PP) => menaquinol (module M00116, partly present)
Step 1: Chorismate <=> Isochorismate (R01717, EC 5.4.4.2). Catalysed by menaquinone-specific isochorismate synthase: K8W59_01675.
Step 2: Isochorismate <=> 2-Succinyl-5-enolpyruvyl-6-hydroxy-3-cyclohexene-1-carboxylate. Isochorismate + 2-Oxoglutarate <=> 2-Succinyl-5-enolpyruvyl-6-hydroxy-3-cyclohexene-1-carboxylate + CO2 (R08165, EC 2.2.1.9). Catalysed by 2-succinyl-5-enolpyruvyl-6-hydroxy-3-cyclohexene-1-carboxylate synthase: menD (K8W59_16370).
Step 3: 2-Succinyl-5-enolpyruvyl-6-hydroxy-3-cyclohexene-1-carboxylate <=> (1R,6R)-6-Hydroxy-2-succinylcyclohexa-2,4-diene-1-carboxylate. Reaction R08166.
Step 4: (1R,6R)-6-Hydroxy-2-succinylcyclohexa-2,4-diene-1-carboxylate <=> 2-Succinylbenzoate. 2-Succinylbenzoate + H2O <=> (1R,6R)-6-Hydroxy-2-succinylcyclohexa-2,4-diene-1-carboxylate (R04031, EC 4.2.1.113). Catalysed by o-succinylbenzoate synthase: K8W59_16375.
Step 5: 2-Succinylbenzoate <=> 2-Succinylbenzoyl-CoA. ATP + 2-Succinylbenzoate + CoA <=> AMP + Diphosphate + 2-Succinylbenzoyl-CoA (R04030, EC 6.2.1.26). Catalysed by o-succinylbenzoate---CoA ligase: K8W59_16380.
Step 6: 2-Succinylbenzoyl-CoA <=> 1,4-Dihydroxy-2-naphthoyl-CoA. 2-Succinylbenzoyl-CoA <=> 1,4-Dihydroxy-2-naphthoyl-CoA + H2O (R07263, EC 4.1.3.36). Catalysed by naphthoate synthase: K8W59_17835.
Step 7: 1,4-Dihydroxy-2-naphthoyl-CoA <=> 1,4-Dihydroxy-2-naphthoate. Reaction R07262.
Step 8: 1,4-Dihydroxy-2-naphthoate + all-trans-Polyprenyl diphosphate <=> Demethylmenaquinol. all-trans-Polyprenyl diphosphate + 1,4-Dihydroxy-2-naphthoate <=> Demethylmenaquinol + Diphosphate + CO2 (R10757, EC 2.5.1.74). Catalysed by 1,4-dihydroxy-2-naphthoate polyprenyltransferase: K8W59_16385.
Step 9: Demethylmenaquinol <=> Menaquinol. Demethylmenaquinol + S-Adenosyl-L-methionine <=> Menaquinol + S-Adenosyl-L-homocysteine (R09736, EC 2.1.1.163). Catalysed by demethylmenaquinone methyltransferase / 2-methoxy-6-polyprenyl-1,4-benzoquinol methylase: K8W59_01685.

Shikimate pathway, phosphoenolpyruvate + erythrose-4P => chorismate (module M00022, partly present)
Step 1: Phosphoenolpyruvate + D-Erythrose 4-phosphate <=> 2-Dehydro-3-deoxy-D-arabino-heptonate 7-phosphate. Phosphoenolpyruvate + D-Erythrose 4-phosphate + H2O <=> 2-Dehydro-3-deoxy-D-arabino-heptonate 7-phosphate + Orthophosphate (R01826, EC 2.5.1.54). Catalysed by 3-deoxy-7-phosphoheptulonate synthase: K8W59_05645.
Step 2: 2-Dehydro-3-deoxy-D-arabino-heptonate 7-phosphate <=> 3-Dehydroquinate. 2-Dehydro-3-deoxy-D-arabino-heptonate 7-phosphate <=> 3-Dehydroquinate + Orthophosphate (R03083, EC 4.2.3.4). Catalysed by 3-dehydroquinate synthase: aroB (K8W59_07515).
Step 3: 3-Dehydroquinate <=> 3-Dehydroshikimate. 3-Dehydroquinate <=> 3-Dehydroshikimate + H2O (R03084, EC 4.2.1.10). Catalysed by 3-dehydroquinate dehydratase II: K8W59_07520.
Step 4: 3-Dehydroshikimate <=> Shikimate. Reaction R02413.
Step 5: Shikimate <=> Shikimate 3-phosphate. ATP + Shikimate <=> ADP + Shikimate 3-phosphate (R02412, EC 2.7.1.71). Catalysed by shikimate kinase: K8W59_07510.
Step 6: Shikimate 3-phosphate <=> 5-O-(1-Carboxyvinyl)-3-phosphoshikimate. Phosphoenolpyruvate + Shikimate 3-phosphate <=> Orthophosphate + 5-O-(1-Carboxyvinyl)-3-phosphoshikimate (R03460, EC 2.5.1.19). Catalysed by 3-phosphoshikimate 1-carboxyvinyltransferase: aroA (K8W59_11510).
Step 7: 5-O-(1-Carboxyvinyl)-3-phosphoshikimate <=> Chorismate. 5-O-(1-Carboxyvinyl)-3-phosphoshikimate <=> Chorismate + Orthophosphate (R01714, EC 4.2.3.5). Catalysed by chorismate synthase: aroC (K8W59_07505).

Photorespiration (module M00532, partly present)
Step 1: D-Ribulose 1,5-bisphosphate <=> 2-Phosphoglycolate + 3-Phospho-D-glycerate. Reaction R03140.
Step 2: 2-Phosphoglycolate <=> Glycolate. Reaction R01334.
Step 3: Glycolate + Oxygen <=> Glyoxylate + Hydrogen peroxide (R00475, EC 1.1.3.15). Catalysed by glycolate dehydrogenase FAD-linked subunit: K8W59_13620.
Step 4: Hydrogen peroxide <=> Oxygen. 2 Hydrogen peroxide <=> Oxygen + 2 H2O (R00009, EC 1.11.1.6). Catalysed by catalase: K8W59_14625.
Step 5: From the product of step 3: Glyoxylate + L-Glutamate <=> 2-Oxoglutarate + Glycine. Glycine + 2-Oxoglutarate <=> Glyoxylate + L-Glutamate (R00372, EC 2.6.1.44). Catalysed by alanine-glyoxylate transaminase / serine-glyoxylate transaminase / serine-pyruvate transaminase: K8W59_13605.
Alternative to step 5: Glyoxylate => Glycine. L-Alanine + Glyoxylate <=> Pyruvate + Glycine (R00369, EC 2.6.1.44). Catalysed by alanine-glyoxylate transaminase / serine-glyoxylate transaminase / serine-pyruvate transaminase: K8W59_13605.
Step 6: Glycine <=> L-Serine. 5,10-Methylenetetrahydrofolate + Glycine + H2O <=> Tetrahydrofolate + L-Serine (R00945, EC 2.1.2.1). Catalysed by glycine hydroxymethyltransferase: K8W59_07140.
Step 7: L-Serine + Glyoxylate <=> Hydroxypyruvate + Glycine (R00588, EC 2.6.1.45). Catalysed by alanine-glyoxylate transaminase / serine-glyoxylate transaminase / serine-pyruvate transaminase: K8W59_13605.
Step 8: Hydroxypyruvate <=> D-Glycerate. Reaction R01388 or R01392.
Step 9: D-Glycerate <=> 3-Phospho-D-glycerate. Reaction R01514.
Step 10: From the product of step 7: Glycine <=> Ammonia. Glycine + Tetrahydrofolate + NAD+ <=> 5,10-Methylenetetrahydrofolate + Ammonia + CO2 + NADH + H+ (R01221, EC 1.4.1.27). Catalysed by glycine cleavage system P protein (glycine dehydrogenase): gcvP (K8W59_08145); dihydrolipoyl dehydrogenase: lpdA (K8W59_06920), lpdA (K8W59_12475); glycine cleavage system T protein (aminomethyltransferase): gcvT (K8W59_06935); glycine cleavage system H protein: gcvH (K8W59_08120).

Ornithine-ammonia cycle (module M00978, partly present)
Step 1: Ammonia <=> L-Glutamine. ATP + L-Glutamate + Ammonia <=> ADP + Orthophosphate + L-Glutamine (R00253, EC 6.3.1.2). Catalysed by glutamine synthetase: glnA (K8W59_06460), glnA (K8W59_06865).
Step 2: L-Glutamine <=> Carbamoyl phosphate. 2 ATP + L-Glutamine + HCO3- + H2O <=> 2 ADP + Orthophosphate + L-Glutamate + Carbamoyl phosphate (R00575, EC 6.3.5.5). Catalysed by carbamoyl-phosphate synthase large subunit: carB (K8W59_07610); carbamoyl-phosphate synthase small subunit: carA (K8W59_07605).
Step 3: Carbamoyl phosphate <=> L-Citrulline. Carbamoyl phosphate + L-Ornithine <=> Orthophosphate + L-Citrulline (R01398, EC 2.1.3.3). Catalysed by ornithine carbamoyltransferase: argF (K8W59_07900).
Step 4: L-Citrulline <=> N-(L-Arginino)succinate. ATP + L-Citrulline + L-Aspartate <=> AMP + Diphosphate + N-(L-Arginino)succinate (R01954, EC 6.3.4.5). Catalysed by argininosuccinate synthase: argG (K8W59_00610).
